One subsystem of . (ModelSEED/MicrobiomeNotebooks), a genome-scale metabolic model of Catenibacterium mitsuokai DSM 15897: 17 reactions and 17 genes.
The model file names no subsystems; reactions are grouped by the subsystem or pathway that their identifiers have in BiGG, VMH, KEGG or MetaCyc, so a group may be only a fragment of its pathway.

1. acetyl-CoA:L-serine O-acetyltransferase, EC 2.3.1.30
   Acetyl-CoA + L-Serine → CoA + O-Acetyl-L-serine  (cytosol)
   Genes: AMPCAI_10440

2. O3-acetyl-L-serine:hydrogen-sulfide 2-amino-2-carboxyethyltransferase, EC 2.5.1.47, 2.5.1.65
   H2S + O-Acetyl-L-serine → Acetate + L-Cysteine  (cytosol)
   Genes: AMPCAI_01645

3. L-Cysteine:2-oxoglutarate aminotransferase, EC 2.6.1.1, 2.6.1.3
   2-Oxoglutarate + L-Cysteine ⇌ L-Glutamate + Mercaptopyruvate  (cytosol)
   Genes: AMPCAI_07730 or AMPCAI_08560 or AMPCAI_09270 or AMPCAI_12800

4. L-Cysteate:2-oxoglutarate aminotransferase, EC 2.6.1.1
   2-Oxoglutarate + L-Cysteate ⇌ L-Glutamate + 3-Sulfopyruvate  (cytosol)
   Genes: AMPCAI_07730 or AMPCAI_08560 or AMPCAI_09270 or AMPCAI_12800

5. O-Succinyl-L-homoserine succinate-lyase (adding cysteine), EC 2.5.1.48, 4.2.99.9
   L-Cysteine + O-Succinyl-L-homoserine → Succinate + H+ + (2R)-2-azaniumyl-4-{[(2R)-2-azaniumyl-2-carboxylatoethyl]sulfanyl}butanoate  (cytosol)
   Genes: AMPCAI_01640 or AMPCAI_02370

6. S-Adenosyl-L-homocysteine homocysteinylribohydrolase, EC 3.2.2.9
   H2O + S-Adenosyl-homocysteine ⇌ Adenine + S-Ribosylhomocysteine  (cytosol)
   Genes: AMPCAI_07170

7. Methylthioadenosine methylthioribohydrolase, EC 3.2.2.16, 3.2.2.9
   H2O + 5-Methylthioadenosine ⇌ Adenine + 5-Methylthio-D-ribose  (cytosol)
   Genes: AMPCAI_07170 and AMPCAI_07170

8. S-(5-deoxy-D-ribos-5-yl)-L-homocysteine homocysteine-lyase[(4S)-4,5-dihydroxypentan-2,3-dione-forming], EC 4.4.1.21
   S-Ribosylhomocysteine → Homocysteine + N-(3-Oxododecanoyl)homoserine lactone  (cytosol)
   Genes: AMPCAI_05445

9. 5-Methyltetrahydropteroyltri-L-glutamate:L-homocysteine S-methyltransferase, EC 2.1.1.14
   Homocysteine + 5-Methyltetrahydropteroyltri-L-glutamate ⇌ L-Methionine + Tetrahydropteroyltri-L-glutamate  (cytosol)
   Genes: AMPCAI_01910

10. ATP:L-methionine S-adenosyltransferase, EC 2.5.1.6
   H2O + ATP + L-Methionine → Phosphate + PPi + S-Adenosyl-L-methionine + H+  (cytosol)
   Genes: AMPCAI_03815

11. L-methionine:oxidized-thioredoxin S-oxidoreductase, EC 1.8.4.13, 1.8.4.14
   H2O + L-Methionine + trdox ⇌ L-Methionine S-oxide + trdrd  (cytosol)
   Genes: AMPCAI_00405

12. O-acetyl-L-homoserine acetate-lyase (L-homocysteine forming)
   H2S2O3 + O-Acetyl-L-homoserine + trdrd → Acetate + H+ + Sulfite + Homocysteine + trdox  (cytosol)
   Genes: AMPCAI_01640 or AMPCAI_02370

13. 5-Methyltetrahydrofolate:L-homocysteine S-methyltransferase, EC 2.1.1.13
   Homocysteine + 5-Methyltetrahydrofolate ⇌ L-Methionine + Tetrahydrofolate  (cytosol)
   Genes: AMPCAI_12025 or AMPCAI_12030

14. O-acetyl-L-homoserine:hydrogen sulfide S-(3-amino-3-carboxypropyl)transferase, EC 2.5.1.49, 4.2.99.10
   H2S + O-Acetyl-L-homoserine → Acetate + Homocysteine  (cytosol)
   Genes: AMPCAI_01640 or AMPCAI_02370

15. S-Adenosylmethioninamine:putrescine 3-aminopropyltransferase, EC 2.5.1.16
   Putrescine + S-Adenosylmethioninamine → H+ + 5-Methylthioadenosine + Spermidine  (cytosol)
   Genes: AMPCAI_03480

16. Succinyl-CoA:L-homoserine O-succinyltransferase, EC 2.3.1.46
   Succinyl-CoA + L-Homoserine → CoA + O-Succinyl-L-homoserine  (cytosol)
   Genes: AMPCAI_04370

17. O4-succinyl-L-homoserine:hydrogen sulfide S-(3-amino-3-carboxypropyl)transferase, EC 2.5.1.-, 2.5.1.48
   H2S + O-Succinyl-L-homoserine → Succinate + Homocysteine  (cytosol)
   Genes: AMPCAI_01640 or AMPCAI_02370

Subsystem: Cysteine and methionine metabolism